A KEGG organism pathway
Organism: Xanthomonas hortorum (Prokaryotes > Bacteria > other Gammaproteobacteria > Xanthomonas)
The steps and any description are KEGG's general ones. This genome's genes are matched to them by orthology.

## Reaction sequence 1 (genes listed for only part of it)
1. Pyruvate => (R)-2-Methylmalate. Reaction R07399. No gene is listed for this step.
2. (R)-2-Methylmalate <=> 2-Methylmaleate. (R)-2-Methylmalate <=> 2-Methylmaleate + H2O (R03896, EC 4.2.1.35). Catalysed by 3-isopropylmalate/(R)-2-methylmalate dehydratase large subunit: XJ27_20090; 3-isopropylmalate/(R)-2-methylmalate dehydratase small subunit: XJ27_20095.
3. 2-Methylmaleate <=> D-erythro-3-Methylmalate. 2-Methylmaleate + H2O <=> D-erythro-3-Methylmalate (R03898, EC 4.2.1.35). Catalysed by 3-isopropylmalate/(R)-2-methylmalate dehydratase large subunit: XJ27_20090; 3-isopropylmalate/(R)-2-methylmalate dehydratase small subunit: XJ27_20095.
4. D-erythro-3-Methylmalate <=> 2-Oxobutanoate. 2-Oxobutanoate + CO2 + NADH + H+ <=> D-erythro-3-Methylmalate + NAD+ (R00994, EC 1.1.1.85). Catalysed by 3-isopropylmalate dehydrogenase: XJ27_20105.

## Further reactions
- Pyruvate => Parapyruvate. Parapyruvate <=> 2 Pyruvate (R00008, EC 4.1.3.17). Catalysed by 4-hydroxy-4-methyl-2-oxoglutarate aldolase: XJ27_14465.
- Pyruvate => (S)-2-Acetolactate. (S)-2-Acetolactate + CO2 <=> 2 Pyruvate (R00226, EC 2.2.1.6). Catalysed by acetolactate synthase I/II/III large subunit: XJ27_20125; acetolactate synthase II small subunit: XJ27_20120.
- Itaconate <=> Itaconyl-CoA. ATP + Itaconate + CoA <=> ADP + Orthophosphate + Itaconyl-CoA (R02404, EC 6.2.1.5). Catalysed by succinyl-CoA synthetase alpha subunit: XJ27_21015; succinyl-CoA synthetase beta subunit: XJ27_21010.

The pathway described above: C5-Branched dibasic acid metabolism - Xanthomonas hortorum
KEGG pathway xhr00660
Class: Metabolism > Carbohydrate metabolism
